Peptidoglycan biosynthesis in Hyphomonas neptunium (strain ATCC 15444)
Subsystem of Path2Models BMID000000141959, a genome-scale metabolic model of Hyphomonas neptunium (strain ATCC 15444). It holds 15 reactions and 22 genes.
The model assigns no subsystems; reactions are grouped by the KEGG pathway of their KEGG reaction, so a group may be only a fragment of its pathway. Arrows are two-way because the pipeline did not curate directions.

1. UDP-N-acetylmuramoyl-L-alanyl-D-glutamyl-meso-2,6-diaminoheptanedioate:D-alanyl-D-alanine ligase(ADP-forming), EC 6.3.2.10, 6.3.2.15
   H(+) + UDP-N-acetylmuramoyl-L-alanyl-D-glutamyl-6-carboxy-L-lysyl-D-alanyl-D-alanine + ADP + phosphate <=> UDP-N-acetylmuramoyl-L-alanyl-D-gamma-glutamyl-meso-2,6-diaminoheptanedioate(4-) + ATP + D-alanyl-D-alanine  (intracellular)
   Genes: HNE_3028 or MetaCyc_GI69_3029_MONOMER
   KEGG R04617

2. D-alanine:D-alanine ligase (ADP-forming), EC 6.3.2.4
   H(+) + D-alanyl-D-alanine + ADP + phosphate <=> 2 D-alanine zwitterion + ATP  (intracellular)
   Genes: HNE_0393 or MetaCyc_GI69_393_MONOMER
   KEGG R01150

3. UDP-N-acetylmuramoyl-L-alanyl-D-glutamyl-L-lysine:alanyl-D-alanine ligase (ADP-forming), EC 6.3.2.10
   H(+) + ADP + UDP-N-acetyl-alpha-D-muramoyl-L-alanyl-gamma-D-glutamyl-L-lysyl-D-alanyl-D-alanine + phosphate <=> ATP + D-alanyl-D-alanine + UDP-N-acetylmuramoyl-L-alanyl-D-gamma-glutamyl-L-lysine(3-)  (intracellular)
   Genes: HNE_3028
   KEGG R04573

4. UDP-N-acetylmuramoyl-L-alanyl-D-glutamate:(L)-meso-2,6-diaminoheptanedioate gamma-ligase (ADP-forming), EC 6.3.2.13
   H(+) + UDP-N-acetylmuramoyl-L-alanyl-D-gamma-glutamyl-meso-2,6-diaminoheptanedioate(4-) + ADP + phosphate <=> ATP + meso-2,6-diaminopimelic acid dizwitterion + UDP-N-acetylmuramoyl-L-alanyl-D-glutamate(4-)  (intracellular)
   Genes: HNE_3029 or MetaCyc_GI69_3030_MONOMER
   KEGG R02788

5. UDP-N-acetylmuramoyl-L-alanine:D-glutamate ligase(ADP-forming), EC 6.3.2.9
   H(+) + ADP + phosphate + UDP-N-acetylmuramoyl-L-alanyl-D-glutamate(4-) <=> UDP-N-acetylmuramoyl-L-alaninate(3-) + ATP + D-glutamate  (intracellular)
   Genes: HNE_3026 or MetaCyc_GI69_3027_MONOMER
   KEGG R02783

6. UDP-N-acetylmuramate:L-alanine ligase (ADP-forming), EC 6.3.2.8
   H(+) + UDP-N-acetylmuramoyl-L-alaninate(3-) + ADP + phosphate <=> ATP + L-alanine zwitterion + UDP-N-acetyl-alpha-D-muramate  (intracellular)
   Genes: HNE_1136 or HNE_3022 or MetaCyc_GI69_1136_MONOMER or MetaCyc_GI69_3023_MONOMER
   KEGG R03193

7. UDP-N-acetylmuramate:NADP+ oxidoreductase, EC 1.1.1.158
   H(+) + NADH(2-) + UDP-N-acetyl-3-O-(1-carboxylatovinyl)-alpha-D-glucosamine <=> UDP-N-acetyl-alpha-D-muramate + NAD(+)  (intracellular)
   Genes: HNE_0397
   KEGG R03191

8. UDP-N-acetylmuramate:NADP+ oxidoreductase, EC 1.1.1.158
   H(+) + UDP-N-acetyl-3-O-(1-carboxylatovinyl)-alpha-D-glucosamine + NADPH <=> NADP(+) + UDP-N-acetyl-alpha-D-muramate  (intracellular)
   Genes: HNE_0397 or MetaCyc_GI69_397_MONOMER
   KEGG R03192

9. undecaprenyl-diphosphate phosphohydrolase, EC 3.6.1.27
   H2O + Undecaprenyl diphosphate <=> H(+) + ditrans,octacis-undecaprenyl phosphate + phosphate  (intracellular)
   Genes: HNE_0091
   KEGG R05627

10. UDPMurAc(oyl-L-Ala-D-gamma-Glu-L-Lys-D-Ala-D-Ala):undecaprenyl-phosphate phospho-N-acetylmuramoyl-pentapeptide-transferase, EC 2.7.8.13
   undecaprenyldiphosphonato-N-acetylmuramoyl-L-alanyl-D-gamma-glutamyl-L-lysyl-D-alanyl-D-alanine + UMP(2-) <=> UDP-N-acetyl-alpha-D-muramoyl-L-alanyl-gamma-D-glutamyl-L-lysyl-D-alanyl-D-alanine + ditrans,octacis-undecaprenyl phosphate  (intracellular)
   Genes: HNE_3027
   KEGG R05629

11. UDP-N-acetylmuramoyl-L-alanyl-gamma-D-glutamyl-meso-2,6-diaminopimeloyl-D-alanyl-D-alanine:undecaprenyl-phosphate phospho-N-acetylmuramoyl-pentapeptide-transferase, EC 2.7.8.13
   UDP-N-acetylmuramoyl-L-alanyl-D-glutamyl-6-carboxy-L-lysyl-D-alanyl-D-alanine + ditrans,octacis-undecaprenyl phosphate <=> N-acetylmuramoyl-L-alanyl-D-glutamyl-meso-2,6-diaminopimelyl-D-alanyl-D-alanine-diphosphoundecaprenol + UMP(2-)  (intracellular)
   Genes: HNE_3027 or MetaCyc_GI69_3028_MONOMER
   KEGG R05630

12. UDP-N-acetyl-D-glucosamine:undecaprenyl-diphospho-N-acetylmuramoyl-L-alanyl-gamma-D-glutamyl-meso-2,6-diaminopimeloyl-D-alanyl-D-alanine 4-beta-N-acetylglucosaminlytransferase, EC 2.4.1.227
   H(+) + N-acetylmuramoyl-L-alanyl-D-glutamyl-meso-2,6-diaminopimelyl-D-alanyl-D-alanine-diphosphoundecaprenyl-N-acetylglucosamine + UDP <=> N-acetylmuramoyl-L-alanyl-D-glutamyl-meso-2,6-diaminopimelyl-D-alanyl-D-alanine-diphosphoundecaprenol + UDP-N-acetyl-alpha-D-glucosamine(2-)  (intracellular)
   Genes: HNE_3024 or MetaCyc_GI69_3025_MONOMER
   KEGG R05032, R06174

13. Phosphoenolpyruvate:UDP-N-acetyl-D-glucosamine 1-carboxyvinyl-transferase, EC 2.5.1.7
   UDP-N-acetyl-alpha-D-glucosamine(2-) + phosphoenolpyruvate <=> UDP-N-acetyl-3-O-(1-carboxylatovinyl)-alpha-D-glucosamine + phosphate  (intracellular)
   Genes: HNE_1344 or MetaCyc_GI69_1344_MONOMER
   KEGG R00660

14. UDP-N-acetyl-D-glucosamine:N-acetyl-alpha-D-muramyl(oyl-L-Ala-gamma-D-Glu-L-Lys-D-Ala-D-Ala)-diphosphoundecaprenol 4-beta-N-acetylglucosaminlytransferase, EC 2.4.1.227
   H(+) + undecaprenyldiphosphonato-N-acetyl-(N-acetylglucosaminyl)muramoyl-L-alanyl-gamma-D-glutamyl-L-lysyl-D-alanyl-D-alanine + UDP <=> undecaprenyldiphosphonato-N-acetylmuramoyl-L-alanyl-D-gamma-glutamyl-L-lysyl-D-alanyl-D-alanine + UDP-N-acetyl-alpha-D-glucosamine(2-)  (intracellular)
   Genes: HNE_3024 or MetaCyc_GI69_3025_MONOMER
   KEGG R05662, R06173

15. ATP:undecaprenol phosphotransferase, EC 2.7.1.66
   H(+) + ADP + ditrans,octacis-undecaprenyl phosphate <=> ATP + di-trans,poly-cis-undecaprenol  (intracellular)
   Genes: MetaCyc_GI69_91_MONOMER
   KEGG R05626

Genes: HNE_3028, MetaCyc_GI69_3029_MONOMER, HNE_3029, MetaCyc_GI69_3030_MONOMER, HNE_1136, HNE_3022, MetaCyc_GI69_1136_MONOMER, MetaCyc_GI69_3023_MONOMER, HNE_3026, MetaCyc_GI69_3027_MONOMER, HNE_0393, MetaCyc_GI69_393_MONOMER, HNE_1344, MetaCyc_GI69_1344_MONOMER, HNE_0397, MetaCyc_GI69_397_MONOMER, HNE_0091, HNE_3024, MetaCyc_GI69_3025_MONOMER, HNE_3027, MetaCyc_GI69_3028_MONOMER, MetaCyc_GI69_91_MONOMER